AGORA2 Streptococcus agalactiae CCUG 29782: Purine catabolism
Organism: Streptococcus agalactiae CCUG 29782
14 reactions and 16 genes.

- 5-amino-1-(5-phospho-D-ribosyl)imidazole-4-carboxylate + H+ -> 5-amino-1-(5-phospho-D-ribosyl)imidazole + CO2 in the cytosol. 5aizc decarboxylase (EC 4.1.1.21), encoded by (SAG0056_RS0107015 and SAG0056_RS0107010) or SAG0056_RS0107010 or SAG0056_RS0107015. MetaNetX MNXR81638.
- 5-Hydroxyisourate + H2O <-> 5-Hydroxy-2-oxo-4-ureido-2,5-dihydro-1H-imidazole-5-carboxylate + H+ in the cytosol. 5-Hydroxyisourate amidohydrolase, encoded by WP_000275479.1 or SAG0056_RS0110320.
- Adenosine + H2O + H+ -> Inosine + Ammonium in the cytosol. Adenosine Deaminase (EC 3.5.4.4), encoded by WP_000189639.1 or SAG0056_RS0100760. Rhea 24411; KEGG R01560; MetaNetX MNXR95432.
- Inosine + phosphate <-> Hypoxanthine + alpha-D-Ribose 1-phosphate in the cytosol. Purine-Nucleoside Phosphorylase (Inosine) (EC 2.4.2.1, 2.4.2.15), encoded by (SAG0056_RS0108220 or SAG0056_RS0108230) or (WP_000173379.1 or deoD [WP_000022113.1]). Rhea 27649; KEGG R01863; MetaNetX MNXR103347.
- Deoxyinosine + phosphate <-> 2-Deoxy-D-ribose 1-phosphate + Hypoxanthine in the cytosol. Purine-Nucleoside Phosphorylase (Deoxyinosine) (EC 2.4.2.1, 2.4.2.4), encoded by (SAG0056_RS0108220 or SAG0056_RS0108230) or (WP_000173379.1 or deoD [WP_000022113.1]). Rhea 27753; KEGG R02748; MetaNetX MNXR103348.
- 2-deoxyadenosine + phosphate <-> 2-Deoxy-D-ribose 1-phosphate + Adenine in the cytosol. Purine-Nucleoside Phosphorylase (Deoxyadenosine) (EC 2.4.2.1), encoded by (SAG0056_RS0108230 or SAG0056_RS0108220) or (deoD [WP_000022113.1] or WP_000173379.1). Rhea 27745; KEGG R02557; MetaNetX MNXR103344.
- Deoxyguanosine + phosphate <-> 2-Deoxy-D-ribose 1-phosphate + Guanine in the cytosol. Purine-Nucleoside Phosphorylase (Deoxyguanosine) (EC 2.4.2.1, 2.4.2.4), encoded by (SAG0056_RS0108220 or SAG0056_RS0108230) or (deoD [WP_000022113.1] or WP_000173379.1). Rhea 27741; KEGG R01969; MetaNetX MNXR103346.
- Guanine + H2O + H+ -> Ammonium + Xanthine in the cytosol. Guanine Deaminase (EC 3.5.4.3), encoded by WP_000189639.1 or SAG0056_RS0100760. Rhea 14668; KEGG R01676; MetaNetX MNXR100464.
- H2O + Xanthine <-> 5-Ureido-4-imidazole carboxylate + H+ in the cytosol. Xanthine hydrolysis, encoded by SAG0056_RS0104355.
- 5-Phospho-alpha-D-ribose 1-diphosphate + Xanthine -> Diphosphate + Xanthosine 5-phosphate in the cytosol. xanthine phosphoribosyltransferase (EC 2.4.2.22, 2.4.2.8), encoded by (hpt [WP_000892188.1] or SAG0056_RS0107570) or (SAG0056_RS0110135 or QOR44_RS05425 [WP_000770389.1]). KEGG R02142; MetaNetX MNXR105243.
- Guanosine + phosphate <-> Guanine + alpha-D-Ribose 1-phosphate in the cytosol. Purine-Nucleoside Phosphorylase (Guanosine) (EC 2.4.2.1, 2.4.2.15), encoded by (SAG0056_RS0108230 or SAG0056_RS0108220) or (deoD [WP_000022113.1] or WP_000173379.1). Rhea 13236; KEGG R02147; MetaNetX MNXR103345.
- Nebularine + phosphate <-> Purine + alpha-D-Ribose 1-phosphate in the cytosol. Purine nucleoside:orthophosphate ribosyltransferase, encoded by deoD [WP_000022113.1] or WP_000173379.1.
- N-Formimidoylglycine <-> 4-Imidazolone + H2O + H+ in the cytosol. N-Formiminoglycine hydroxylase, encoded by SAG0056_RS0104355.
- H2O + IMP -> Inosine + phosphate in the cytosol. 5-Nucleotidase (IMP) (EC 3.1.3.5, 3.1.3.99), encoded by SAG0056_RS0103040. Rhea 27721; KEGG R01126; MetaNetX MNXR102030.

Genes: SAG0056_RS0107015, SAG0056_RS0107010, WP_000275479.1, SAG0056_RS0110320, WP_000189639.1, SAG0056_RS0100760, SAG0056_RS0104355, SAG0056_RS0103040, deoD, WP_000173379.1, SAG0056_RS0108230, SAG0056_RS0108220, hpt, SAG0056_RS0107570, SAG0056_RS0110135, QOR44_RS05425